One subsystem of ccme_p (ZOROLOLO/Chroococcidiopsis_GEM), a genome-scale metabolic model of an organism or community that the file does not name: 8 reactions and 1 gene.

1. lycopene hydro-lyase (1-hydroxy-1,2-dihydrolycopene-forming), EC 4.2.1.131
   H2O + gamma-Carotene → 1'-Hydroxy-gamma-carotene  (cytosol)
   Genes: NZ_CP083761_1_2146

2. lycopene hydro-lyase (1-hydroxy-1,2-dihydrolycopene-forming), EC 4.2.1.131
   H2O + Lycopene → Rhodopin  (cytosol)
   Genes: NZ_CP083761_1_2146

3. lycopene hydro-lyase (1-hydroxy-1,2-dihydrolycopene-forming), EC 4.2.1.131
   H2O + Anhydrorhodovibrin ⇌ Rhodovibrin  (cytosol)
   Genes: NZ_CP083761_1_2146

4. lycopene hydro-lyase (1-hydroxy-1,2-dihydrolycopene-forming), EC 4.2.1.131
   H2O + 3,4-Dihydroanhydrorhodovibrin ⇌ 3',4'-Dihydrorhodovibrin  (cytosol)
   Genes: NZ_CP083761_1_2146

5. lycopene hydro-lyase (1-hydroxy-1,2-dihydrolycopene-forming), EC 4.2.1.131
   H2O + Neurosporene → Chloroxanthin  (cytosol)
   Genes: NZ_CP083761_1_2146

6. lycopene hydro-lyase (1-hydroxy-1,2-dihydrolycopene-forming), EC 4.2.1.131
   H2O + Spheroidene ⇌ Hydroxyspheroidene  (cytosol)
   Genes: NZ_CP083761_1_2146

7. lycopene hydro-lyase (1-hydroxy-1,2-dihydrolycopene-forming), EC 4.2.1.131
   H2O + Spheroidenone ⇌ Hydroxyspheroidenone  (cytosol)
   Genes: NZ_CP083761_1_2146

8. lycopene hydro-lyase (1-hydroxy-1,2-dihydrolycopene-forming), EC 4.2.1.131
   H2O + Chlorobactene → Hydroxychlorobactene  (cytosol)
   Genes: NZ_CP083761_1_2146

Subsystem: spheroidene and spheroidenone biosynthesis